A KEGG organism pathway
Organism: Burkholderia sp. KJ006 (Prokaryotes > Bacteria > Betaproteobacteria > Burkholderia)
Genes are placed on KEGG's reference pathway by orthology. The organism may not use every step.

## Reaction sequence 1
Step 1: L-Tyrosine <=> 3-(4-Hydroxyphenyl)pyruvate. L-Tyrosine + 2-Oxoglutarate <=> 3-(4-Hydroxyphenyl)pyruvate + L-Glutamate (R00734, EC 2.6.1.57, 2.6.1.9). Catalysed by histidinol-phosphate aminotransferase: MYA_2566, MYA_0345, MYA_4283; aromatic-amino-acid transaminase: MYA_2002, MYA_4334.
Step 2: 3-(4-Hydroxyphenyl)pyruvate => Homogentisate. 3-(4-Hydroxyphenyl)pyruvate + Oxygen <=> Homogentisate + CO2 (R02521, EC 1.13.11.27). Catalysed by 4-hydroxyphenylpyruvate dioxygenase: MYA_0241, MYA_4294.
Step 3: Homogentisate => 4-Maleylacetoacetate. Homogentisate + Oxygen <=> 4-Maleylacetoacetate (R02519, EC 1.13.11.5). Catalysed by homogentisate 1,2-dioxygenase: MYA_0711.
Step 4: 4-Maleylacetoacetate <=> 4-Fumarylacetoacetate (R03181, EC 5.2.1.2). Catalysed by maleylacetoacetate isomerase: MYA_2571.
Step 5: 4-Fumarylacetoacetate => Acetoacetate + Fumarate. Acetoacetate + Fumarate <=> 4-Fumarylacetoacetate + H2O (R01364, EC 3.7.1.2). Catalysed by fumarylacetoacetase: MYA_0712; fumarylacetoacetate (FAA) hydrolase: MYA_2672.

## Reaction sequence 2
Step 1: 3,4-Dihydroxyphenylacetate <=> 2-Hydroxy-5-carboxymethylmuconate semialdehyde. 3,4-Dihydroxyphenylacetate + Oxygen <=> 2-Hydroxy-5-carboxymethylmuconate semialdehyde (R03303, EC 1.13.11.15). Catalysed by 3,4-dihydroxyphenylacetate 2,3-dioxygenase: MYA_4418.
Step 2: 2-Hydroxy-5-carboxymethylmuconate semialdehyde <=> 5-Carboxymethyl-2-hydroxymuconate. 2-Hydroxy-5-carboxymethylmuconate semialdehyde + NAD+ + H2O <=> 5-Carboxymethyl-2-hydroxymuconate + NADH + H+ (R04418, EC 1.2.1.60). Catalysed by 5-carboxymethyl-2-hydroxymuconic-semialdehyde dehydrogenase: MYA_4419.
Step 3: 5-Carboxymethyl-2-hydroxymuconate <=> 5-Carboxy-2-oxohept-3-enedioate (R04379, EC 5.3.3.10). Catalysed by 5-carboxymethyl-2-hydroxymuconate isomerase: MYA_4417.
Step 4: 5-Carboxy-2-oxohept-3-enedioate => 2-Hydroxyhepta-2,4-dienedioate. 5-Carboxy-2-oxohept-3-enedioate <=> 2-Hydroxyhepta-2,4-dienedioate + CO2 (R04380, EC 4.1.1.68). Catalysed by 5-oxopent-3-ene-1,2,5-tricarboxylate decarboxylase / 2-hydroxyhepta-2,4-diene-1,7-dioate isomerase: MYA_4420.
Step 5: 2-Hydroxyhepta-2,4-dienedioate <=> 2-Oxohept-3-enedioate. 2-Oxohept-3-enedioate <=> 2-Hydroxyhepta-2,4-dienedioate (R04134, EC 5.3.3.-). Catalysed by 5-oxopent-3-ene-1,2,5-tricarboxylate decarboxylase / 2-hydroxyhepta-2,4-diene-1,7-dioate isomerase: MYA_4420.

## Further reactions
- 3,4-Dihydroxyphenylacetaldehyde => 3,4-Dihydroxyphenylacetate. 3,4-Dihydroxyphenylacetaldehyde + NAD+ + H2O <=> 3,4-Dihydroxyphenylacetate + NADH + H+ (R03300, EC 1.2.1.39). Catalysed by phenylacetaldehyde dehydrogenase: MYA_5144.
- 4-Hydroxyphenylacetaldehyde <=> 4-Hydroxyphenylacetate. 4-Hydroxyphenylacetaldehyde + NAD+ + H2O <=> 4-Hydroxyphenylacetate + NADH + H+ (R02695, EC 1.2.1.39). Catalysed by phenylacetaldehyde dehydrogenase: MYA_5144.
- 3-Fumarylpyruvate => Pyruvate + Fumarate. 3-Fumarylpyruvate + H2O <=> Fumarate + Pyruvate (R01085, EC 3.7.1.20). Catalysed by fumarylpyruvate hydrolase: MYA_4163.
- 2-Hydroxyhepta-2,4-dienedioate => 2,4-Dihydroxyhept-2-enedioate. 2-Hydroxyhepta-2,4-dienedioate + H2O <=> 2,4-Dihydroxyhept-2-enedioate (R06897, EC 4.2.1.-). Catalysed by 2-oxo-hept-3-ene-1,7-dioate hydratase: MYA_4416.
- 2,4-Dihydroxyhept-2-enedioate => Succinate semialdehyde. Succinate semialdehyde + Pyruvate <=> 2,4-Dihydroxyhept-2-enedioate (R01647, EC 4.1.2.52). Catalysed by 4-hydroxy-2-oxoheptanedioate aldolase: MYA_4415.
- Succinate semialdehyde => Succinate. Succinate semialdehyde + NAD+ + H2O <=> Succinate + NADH + H+ (R00713, EC 1.2.1.16). Catalysed by succinate-semialdehyde dehydrogenase / glutarate-semialdehyde dehydrogenase: MYA_5139, MYA_3220, MYA_4253, MYA_4274, MYA_5830.
- Succinate semialdehyde => Succinate. Succinate semialdehyde + NADP+ + H2O <=> Succinate + NADPH + H+ (R00714, EC 1.2.1.16, 1.2.1.79). Catalysed by succinate-semialdehyde dehydrogenase / glutarate-semialdehyde dehydrogenase: MYA_5139, MYA_3220, MYA_4253, MYA_4274, MYA_5830.
- 2-Oxohept-3-enedioate => 2,4-Dihydroxyhept-2-enedioate. 2-Oxohept-3-enedioate + H2O <=> 2,4-Dihydroxyhept-2-enedioate (R04132, EC 4.2.1.-). Catalysed by 2-oxo-hept-3-ene-1,7-dioate hydratase: MYA_4416.
- (R)-3-(4-Hydroxyphenyl)lactate <=> 3-(4-Hydroxyphenyl)pyruvate. (R)-3-(4-Hydroxyphenyl)lactate + NAD+ <=> 3-(4-Hydroxyphenyl)pyruvate + NADH + H+ (R03337, EC 1.1.1.237). Catalysed by hydroxycarboxylate dehydrogenase B: MYA_5051.
- (R)-3-(4-Hydroxyphenyl)lactate <=> 3-(4-Hydroxyphenyl)pyruvate. (R)-3-(4-Hydroxyphenyl)lactate + NADP+ <=> 3-(4-Hydroxyphenyl)pyruvate + NADPH + H+ (R03339, EC 1.1.1.237). Catalysed by hydroxycarboxylate dehydrogenase B: MYA_5051.
- 3,4-Dihydroxyphenylethyleneglycol <=> 3,4-Dihydroxymandelaldehyde. 3,4-Dihydroxyphenylethyleneglycol + NAD+ <=> 3,4-Dihydroxymandelaldehyde + NADH + H+ (R04880, EC 1.1.1.1). Catalysed by alcohol dehydrogenase: MYA_1563; S-(hydroxymethyl)glutathione dehydrogenase / alcohol dehydrogenase: MYA_5857; alcohol dehydrogenase, propanol-preferring: MYA_5698, MYA_4222.

The pathway described above: Tyrosine metabolism - Burkholderia sp. KJ006
KEGG pathway buk00350
Class: Metabolism > Amino acid metabolism

## Modules complete in this genome
- Tyrosine degradation, tyrosine => homogentisate (M00044)
- Homoprotocatechuate degradation, homoprotocatechuate => 2-oxohept-3-enedioate (M00533)
